Path2Models BMID000000141758: N-Glycan biosynthesis
Organism: Bradyrhizobium sp. (strain BTAi1 / ATCC BAA-1182)
1 reaction and 1 gene.
The model assigns no subsystems; reactions are grouped by the KEGG pathway of their KEGG reaction, so a group may be only a fragment of its pathway. Arrows are two-way because the pipeline did not curate directions.

- H(+) + GDP-alpha-D-mannose + Dolichyl phosphate ⇌ Dolichyl phosphate D-mannose + GDP(2-) in the intracellular. GDPmannose:dolichyl-phosphate O-beta-D-mannosyltransferase (EC 2.4.1.83), encoded by BBta_5297. KEGG R01009.